Cardiolipin Biosynthesis CL(a-13:0/15:0/21:0/24:0) (SMP0232099)

Organism: Homo sapiens
Category: Metabolite Pathway / Metabolic

Description
Cardiolipin (CL) is an important component of the inner mitochondrial membrane where it constitutes about 20% of the total lipid composition. It is essential for the optimal function of numerous enzymes that are involved in mitochondrial energy metabolism (Wikipedia). Cardiolipin biosynthesis occurs mainly in the mitochondria, but there also exists an alternative synthesis route for CDP-diacylglycerol that takes place in the endoplasmic reticulum. This second route may supplement this pathway. All membrane-localized enzymes are coloured dark green in the image. First, dihydroxyacetone phosphate (or glycerone phosphate) from glycolysis is used by the cytosolic enzyme glycerol-3-phosphate dehydrogenase [NAD(+)] to synthesize sn-glycerol 3-phosphate. Second, the mitochondrial outer membrane enzyme glycerol-3-phosphate acyltransferase esterifies an acyl-group to the sn-1 position of sn-glycerol 3-phosphate to form 1-acyl-sn-glycerol 3-phosphate (lysophosphatidic acid or LPA). Third, the enzyme 1-acyl-sn-glycerol-3-phosphate acyltransferase converts LPA into phosphatidic acid (PA or 1,2-diacyl-sn-glycerol 3-phosphate) by esterifying an acyl-group to the sn-2 position of the glycerol backbone. PA is then transferred to the inner mitochondrial membrane to continue cardiolipin synthesis. Fourth, magnesium-dependent phosphatidate cytidylyltransferase catalyzes the conversion of PA into CDP-diacylglycerol. Fifth, CDP-diacylglycerol--glycerol-3-phosphate 3-phosphatidyltransferase synthesizes phosphatidylglycerophosphate (PGP). Sixth, phosphatidylglycerophosphatase and protein-tyrosine phosphatase dephosphorylates PGP to form phosphatidylglycerol (PG). Last, cardiolipin synthase catalyzes the synthesis of cardiolipin by transferring a phosphatidyl group from a second CDP-diacylglycerol to PG. It requires a divalent metal cation cofactor.

Proteins
Glycerol-3-phosphate dehydrogenase [NAD(+)], cytoplasmic (GPD1, P21695); 1-Acyl-sn-glycerol-3-phosphate acyltransferase epsilon (AGPAT5, Q9NUQ2); Phosphatidate cytidylyltransferase 2 (CDS2, O95674); CDP-diacylglycerol--glycerol-3-phosphate 3-phosphatidyltransferase, mitochondrial (PGS1, Q32NB8); Phosphatidylglycerophosphatase and protein-tyrosine phosphatase 1 (PTPMT1, Q8WUK0); Cardiolipin synthase (CRLS1, Q9UJA2); Glycerol-3-phosphate acyltransferase

Genes in the diagram
GPAM

Metabolites
Anteisotridecanoyl-CoA; Coenzyme A; Cytidine monophosphate; Cytidine triphosphate; Dihydroxyacetone phosphate; Glycerol 3-phosphate; Hydrogen Ion; LysoPA(a-13:0/0:0); NAD; NADH; Pentadecanoyl-CoA; PG(16:0/16:0); Phosphate; Pyrophosphate; Water

Reactions among these elements
1. Dihydroxyacetone phosphate + NADH => Glycerol 3-phosphate + NAD; enzyme: Glycerol-3-phosphate dehydrogenase [NAD(+)], cytoplasmic (GPD1)
2. Anteisotridecanoyl-CoA + Glycerol 3-phosphate => Coenzyme A + LysoPA(a-13:0/0:0); enzyme: Glycerol-3-phosphate acyltransferase (GPAM)

References
PMID 16678169, PMID 21173190, PMID 22409430, PMID 18238778, PMID 16460752, PMID 24549054, PMID 7772607, PMID 14702039, PMID 17974005